Nucleotide Metabolism in an organism or community that the file does not name
Subsystem of L_paracasei (cdanielmachado/carveme_paper), a genome-scale metabolic model of an organism or community that the file does not name. It holds 3 reactions and 3 genes.
The model file names no subsystems; reactions are grouped by the subsystem or pathway that their identifiers have in BiGG, VMH, KEGG or MetaCyc, so a group may be only a fragment of its pathway.

reaction | equation | compartment | EC | gene rule | PMID
ADK2: Adenylate kinase (Inorganic triphosphate) | AMP + Inorganic triphosphate ⇌ ADP + Diphosphate | cytosol | 2.7.4.3 | ATCCSD5275_00059 | -
CTPS1: CTP synthase  NH3 | ATP + Ammonium + UTP → ADP + CTP + 2 H+ + Phosphate | cytosol | 6.3.4.2 | ATCCSD5275_00336 | -
MCSNAH: 5-Methylcytosine aminohydrolase | H+ + H2O + 5-Methylcytosine ⇌ Ammonium + Thymine | cytosol | 3.5.4.1 | ATCCSD5275_02043 | -

Genes: ATCCSD5275_00059, ATCCSD5275_00336, ATCCSD5275_02043